Methanospirillum_hungatei_JF-1 (thepanlab/ProStoichiometric): Vitamins and Cofactor Biosynthesis
Organism: Methanospirillum hungatei
4 reactions and 2 genes.
The model file names no subsystems; reactions are grouped by the subsystem or pathway that their identifiers have in BiGG, VMH, KEGG or MetaCyc, so a group may be only a fragment of its pathway.

1. 5-hydroxybenzimidazole synthase (5HBZIDS2)
   5-amino-1-(5-phospho-D-ribosyl)imidazole -> 5-hydroxybenzimidazole + Formate + Ammonium + Phosphate  (cytosol)
   Genes: WP_011448175.1

2. 5-hydroxybenzimidazole methyltransferase (5HBZIDMT)
   5-hydroxybenzimidazole + 2 S-Adenosyl-L-methionine + NADPH -> 2 S-Adenosyl-L-homocysteine + 5,6-Dimethylbenzimidazole + H2O + H+ + NADP+  (cytosol)

3. Adenosylcobinamide-phosphate synthase (ADCPS1), EC 6.3.1.10
   Adenosyl-cobyric acid + 1-Aminopropan-2-ol + ATP -> Adenosyl cobinamide + ADP + H+ + Phosphate  (cytosol)
   Genes: WP_011449284.1

4. Adenosylcobinamide-phosphate synthase (ADCPS2), EC 6.3.1.10
   Adenosyl-cobyric acid + D-1-Aminopropan-2-ol O-phosphate + ATP -> Adenosyl cobinamide phosphate + ADP + H+ + Phosphate  (cytosol)
   Genes: WP_011449284.1

Genes: WP_011448175.1, WP_011449284.1